One subsystem of Pseudomonas_SEED_model (YongNie-PKU/GSMM-models), a genome-scale metabolic model of an organism or community that the file does not name: 61 reactions and 55 genes.
The model file names no subsystems; reactions are grouped by the subsystem or pathway that their identifiers have in BiGG, VMH, KEGG or MetaCyc, so a group may be only a fragment of its pathway.

1. guanosine 3 5 bisdiphosphate 3 diphosphohydrolase, EC 3.1.7.2
   H2O + Guanosine 3',5'-bis(diphosphate) → PPi + GDP  (cytosol_0)
   Genes: QKJ33324.1

2. ATP:AMP phosphotransferase, EC 2.7.4.3
   ATP + AMP + H+ ⇌ 2 ADP  (cytosol_0)
   Genes: QKJ37562.1

3. AMP phosphoribohydrolase, EC 3.2.2.4
   H2O + AMP ⇌ ribose-5-phosphate + Adenine  (cytosol_0)
   Genes: QKJ34216.1

4. Adenosine ribohydrolase, EC 3.2.2.1, 3.2.2.7, 3.2.2.8
   H2O + Adenosine ⇌ D-Ribose + Adenine  (cytosol_0)
   Genes: QKJ36693.1 or QKJ33887.1

5. Xanthosine ribohydrolase, EC 3.2.2.1, 3.2.2.8
   H2O + Xanthosine ⇌ D-Ribose + XAN  (cytosol_0)
   Genes: QKJ36693.1

6. Inosine ribohydrolase, EC 3.2.2.1, 3.2.2.2, 3.2.2.8
   H2O + Inosine ⇌ D-Ribose + HYXN  (cytosol_0)
   Genes: QKJ36693.1

7. Guanosine ribohydrolase, EC 3.2.2.1, 3.2.2.8
   H2O + Guanosine ⇌ D-Ribose + Guanine  (cytosol_0)
   Genes: QKJ36693.1

8. GMP diphosphate 5 phospho alpha D ribosyltransferase, EC 2.4.2.22, 2.4.2.7, 2.4.2.8
   PRPP + Guanine → PPi + H+ + GMP  (cytosol_0)
   Genes: QKJ37723.1

9. Guanosine 5'-monophosphate phosphohydrolase, EC 3.1.3.5
   H2O + GMP → Phosphate + Guanosine  (cytosol_0)
   Genes: QKJ36894.1

10. Guanosine 3',5'-cyclic phosphate 5'-nucleotidohydrolase, EC 3.1.4.17, 3.1.4.35
   H2O + cGMP ⇌ H+ + GMP  (cytosol_0)
   Genes: QKJ38090.1 or QKJ36047.1

11. ATP GMP phosphotransferase, EC 2.7.4.8
   ATP + H+ + GMP ⇌ ADP + GDP  (cytosol_0)
   Genes: QKJ33322.1 or QKJ33322.1

12. Guanine aminohydrolase, EC 3.5.4.3
   H2O + H+ + Guanine → NH3 + XAN  (cytosol_0)
   Genes: QKJ36806.1 or QKJ37943.1 or QKJ37947.1

13. hypoxanthine NAD plus oxidoreductase, EC 1.17.1.4
   H2O + NAD + HYXN ⇌ NADH + H+ + XAN  (cytosol_0)
   Genes: QKJ37876.1 or QKJ36804.1 or QKJ36803.1 or QKJ36803.1

14. xanthine:NAD+ oxidoreductase, EC 1.1.1.204, 1.17.1.4
   H2O + NAD + XAN → NADH + H+ + Urate  (cytosol_0)
   Genes: QKJ37876.1 or (QKJ36803.1 and QKJ36803.1 and QKJ36804.1)

15. XMP:pyrophosphate phosphoribosyltransferase, EC 2.4.2.22, 2.4.2.8
   PRPP + XAN → PPi + H+ + XMP  (cytosol_0)
   Genes: QKJ37723.1 or QKJ33294.1

16. Xanthosine 5'-phosphate phosphohydrolase, EC 3.1.3.5
   H2O + XMP → Phosphate + Xanthosine  (cytosol_0)
   Genes: QKJ36894.1

17. IMP:NAD+ oxidoreductase, EC 1.1.1.205
   H2O + NAD + IMP ⇌ NADH + H+ + XMP  (cytosol_0)
   Genes: QKJ37610.1

18. IMP diphosphate phospho D ribosyltransferase, EC 2.4.2.8
   PRPP + HYXN → PPi + H+ + IMP  (cytosol_0)
   Genes: QKJ37723.1

19. IMP:L-aspartate ligase (GDP-forming), EC 6.3.4.4
   GTP + L-Aspartate + IMP → Phosphate + GDP + 2 H+ + Adenylosuccinate  (cytosol_0)
   Genes: QKJ38061.1

20. N6 1 2 dicarboxyethylAMP AMP lyase fumarate forming, EC 4.3.2.2
   Adenylosuccinate ⇌ AMP + Fumarate  (cytosol_0)
   Genes: QKJ36614.1 or QKJ36614.1

21. 1 5 Phosphoribosyl 5 amino 4 N succinocarboxamide imidazole AMP lyase, EC 4.3.2.2
   SAICAR ⇌ H+ + Fumarate + AICAR  (cytosol_0)
   Genes: QKJ36614.1 or QKJ36614.1

22. 10 Formyltetrahydrofolate 5 phosphoribosyl 5 amino 4 imidazolecarboxamide formyltransferase, EC 2.1.2.3
   10-Formyltetrahydrofolate + AICAR ⇌ Tetrahydrofolate + FAICAR  (cytosol_0)
   Genes: QKJ37985.1 and QKJ37985.1

23. 10 Formyltetrahydrofolate 5 phosphoribosylglycinamide formyltransferase, EC 2.1.2.2
   10-Formyltetrahydrofolate + GAR ⇌ H+ + Tetrahydrofolate + N-Formyl-GAR  (cytosol_0)
   Genes: QKJ34798.1 or QKJ34798.1

24. 5 Phosphoribosylformylglycinamide L glutamine amido ligase ADP forming, EC 6.3.5.3
   H2O + ATP + L-Glutamine + N-Formyl-GAR → ADP + Phosphate + L-Glutamate + H+ + 5'-Phosphoribosylformylglycinamidine  (cytosol_0)
   Genes: QKJ34521.1 and unknown gene and QKJ34521.1

25. 2 Formamido N1 5 phosphoribosylacetamidine cyclo ligase ADP forming, EC 6.3.3.1
   ATP + 5'-Phosphoribosylformylglycinamidine ⇌ ADP + Phosphate + H+ + AIR  (cytosol_0)
   Genes: QKJ34799.1 or QKJ34799.1

26. IMP 1,2-hydrolase (decyclizing), EC 2.1.2.3, 3.5.4.10
   H2O + IMP ⇌ FAICAR  (cytosol_0)
   Genes: QKJ37985.1 and QKJ37985.1

27. Inosine 5'-monophosphate phosphohydrolase, EC 3.1.3.5, 3.1.3.99
   H2O + IMP → Phosphate + Inosine  (cytosol_0)
   Genes: QKJ36894.1

28. AMP diphosphate phospho D ribosyltransferase, EC 2.4.2.7, 2.4.2.8
   PRPP + Adenine → PPi + AMP + H+  (cytosol_0)
   Genes: QKJ36787.1

29. 2'-Deoxyguanosine 5'-monophosphate phosphohydrolase, EC 3.1.3.5
   H2O + dGMP → Phosphate + Deoxyguanosine  (cytosol_0)
   Genes: QKJ36894.1

30. 2 Deoxyguanosine 5 triphosphate oxydized thioredoxin 2 oxidoreductase, EC 1.17.4.2
   GTP + trdrd → H2O + dGTP + trdox  (cytosol_0)
   Genes: QKJ35913.1

31. ATP dGDP phosphotransferase, EC 2.7.4.6
   ATP + dGDP ⇌ ADP + dGTP  (cytosol_0)
   Genes: QKJ37625.1

32. Allantoate amidinohydrolase, EC 3.5.3.4
   H2O + Allantoate ⇌ Urea + Ureidoglycolate  (cytosol_0)
   Genes: QKJ34875.1

33. Urea amidohydrolase, EC 3.5.1.5
   H2O + 2 H+ + Urea → CO2 + 2 NH3  (cytosol_0)
   Genes: (QKJ38010.1 and QKJ38014.1 and QKJ38013.1) or (QKJ38009.1 and QKJ38029.1 and QKJ38027.1 and QKJ38028.1) or QKJ33779.1

34. Ureidoglycine aminohydrolase, EC 3.5.3.-, 3.5.3.26
   H2O + Ureidoglycine ⇌ NH3 + Ureidoglycolate  (cytosol_0)
   Genes: QKJ33780.1

35. 5 phosphoribosylamine diphosphate phospho alpha D ribosyltransferase glutamate amidating, EC 2.4.2.14
   H2O + L-Glutamine + PRPP → PPi + L-Glutamate + H+ + 5-Phosphoribosylamine  (cytosol_0)
   Genes: QKJ35192.1 or QKJ34037.1

36. 5-Phospho-D-ribosylamine:glycine ligase (ADP-forming), EC 6.3.4.13
   ATP + Glycine + 5-Phosphoribosylamine → ADP + Phosphate + H+ + GAR  (cytosol_0)
   Genes: QKJ37986.1

37. ATP GDP phosphotransferase, EC 2.7.4.6
   ATP + GDP ⇌ ADP + GTP  (cytosol_0)
   Genes: QKJ37625.1

38. Adenosine 5'-monophosphate phosphohydrolase, EC 3.1.3.5
   H2O + AMP → Phosphate + Adenosine  (cytosol_0)
   Genes: QKJ36894.1

39. ATP:adenosine 5'-phosphotransferase, EC 2.7.1.20, 2.7.1.74
   ATP + Adenosine ⇌ ADP + AMP + H+  (cytosol_0)
   Genes: QKJ37808.1

40. Adenosine aminohydrolase, EC 3.5.4.4
   H2O + H+ + Adenosine → NH3 + Inosine  (cytosol_0)
   Genes: QKJ37947.1

41. P1 P4 bis5 adenosyl tetraphosphate nucleotidebisphosphohydrolase, EC 3.6.1.41
   H2O + AppppA → 2 ADP  (cytosol_0)
   Genes: QKJ34015.1

42. ATP:(d)GMP phosphotransferase, EC 2.7.4.12, 2.7.4.8
   ATP + H+ + dGMP ⇌ ADP + dGDP  (cytosol_0)
   Genes: QKJ33322.1 or QKJ33322.1

43. 1 5 Phosphoribosyl 5 amino 4 carboxyimidazole L aspartate ligase ADP forming, EC 6.3.2.6
   ATP + L-Aspartate + 5'-Phosphoribosyl-4-carboxy-5-aminoimidazole → ADP + Phosphate + H+ + SAICAR  (cytosol_0)
   Genes: QKJ37141.1 or QKJ34799.1

44. ATP IDP phosphotransferase, EC 2.7.4.6
   ATP + IDP ⇌ ADP + ITP  (cytosol_0)
   Genes: QKJ37625.1

45. ADPribose ribophosphohydrolase, EC 3.6.1.-, 3.6.1.13, 3.6.1.21
   H2O + ADPribose → AMP + 2 H+ + ribose-5-phosphate  (cytosol_0)
   Genes: QKJ38092.1

46. 2 Deoxyadenosine 5 diphosphate oxidized thioredoxin 2 oxidoreductase, EC 1.17.4.1
   ADP + trdrd → H2O + dADP + trdox  (cytosol_0)
   Genes: QKJ34729.1 or QKJ34769.1

47. ATP dAMP phosphotransferase, EC 2.7.4.11, 2.7.4.3
   ATP + H+ + dAMP ⇌ ADP + dADP  (cytosol_0)
   Genes: QKJ37562.1

48. ATP dADP phosphotransferase, EC 2.7.4.6
   ATP + dADP ⇌ ADP + dATP  (cytosol_0)
   Genes: QKJ37625.1

49. ATP:sulfate adenylyltransferase, EC 2.7.7.4
   ATP + Sulfate ⇌ PPi + APS  (cytosol_0)
   Genes: QKJ34359.1 or QKJ34360.1

50. ATP:adenylylsulfate 3'-phosphotransferase, EC 2.7.1.25
   ATP + APS ⇌ ADP + 3-phosphoadenylylsulfate + H+  (cytosol_0)
   Genes: QKJ38104.1 or QKJ34360.1

51. ATP GTP 3 diphosphotransferase, EC 2.7.6.5
   ATP + GTP ⇌ AMP + 2 H+ + Guanosine 5'-triphosphate,3'-diphosphate  (cytosol_0)
   Genes: QKJ34793.1 or QKJ33324.1

52. ATP diphosphate lyase cyclizing 3 5 cyclic AMP forming, EC 4.6.1.1
   ATP → PPi + H+ + cAMP  (cytosol_0)
   Genes: QKJ38344.1 or QKJ34580.1 or QKJ34580.1 or QKJ38344.1

53. Adenosine 3',5'-phosphate 5'-nucleotidohydrolase, EC 3.1.4.17, 3.1.4.53
   H2O + cAMP ⇌ AMP + H+  (cytosol_0)
   Genes: QKJ38090.1 or QKJ36047.1

54. 2'-Deoxyadenosine 5'-monophosphate phosphohydrolase, EC 3.1.3.5
   H2O + dAMP → Phosphate + Deoxyadenosine  (cytosol_0)
   Genes: QKJ36894.1

55. Deoxyadenosine aminohydrolase, EC 3.5.4.4
   H2O + H+ + Deoxyadenosine → NH3 + Deoxyinosine  (cytosol_0)
   Genes: QKJ37947.1

56. 2 Deoxyguanosine 5 diphosphate oxidized thioredoxin 2 oxidoreductase, EC 1.17.4.1
   GDP + trdrd → H2O + dGDP + trdox  (cytosol_0)
   Genes: QKJ34729.1 or QKJ34769.1

57. ATP:carbamate phosphotransferase, EC 2.7.2.2
   ATP + CO2 + NH3 ⇌ ADP + 2 H+ + Carbamoylphosphate  (cytosol_0)
   Genes: QKJ37390.1

58. 5-Hydroxyisourate amidohydrolase, EC 3.5.2.17
   H2O + 5-Hydroxyisourate → H+ + 5-Hydroxy-2-oxo-4-ureido-2,5-dihydro-1H-imidazole-5-carboxylate  (cytosol_0)
   Genes: QKJ38214.1 or QKJ34668.1

59. rxn04457
   5-Hydroxy-2-oxo-4-ureido-2,5-dihydro-1H-imidazole-5-carboxylate → CO2 + (R)-Allantoin  (cytosol_0)
   Genes: unknown gene

60. 2 Deoxyadenosine 5 triphosphate oxydized thioredoxin 2 oxidoreductase, EC 1.17.4.2
   ATP + trdrd → H2O + dATP + trdox  (cytosol_0)
   Genes: QKJ35913.1

61. rxn03323, EC 3.5.3.-
   H2O + 2 H+ + 5-Ureido-4-imidazole carboxylate ⇌ CO2 + NH3 + 5-Amino-4-imidazole carboxylate  (cytosol_0)
   Genes: QKJ33780.1

Genes: QKJ37723.1, QKJ36614.1, QKJ37876.1, QKJ36804.1, QKJ36803.1, QKJ38090.1, QKJ36047.1, QKJ38104.1, QKJ34360.1, QKJ33324.1, QKJ37562.1, QKJ36894.1, QKJ34216.1, QKJ35913.1, QKJ34875.1, QKJ36693.1, QKJ33887.1, QKJ36787.1, QKJ35192.1, QKJ34037.1, QKJ37625.1, QKJ38061.1, QKJ34015.1, QKJ33322.1, QKJ37141.1, QKJ34799.1, QKJ33294.1, QKJ37985.1, QKJ38092.1, QKJ33780.1, QKJ37986.1, QKJ34729.1, QKJ34769.1, QKJ34359.1, QKJ34793.1, QKJ38344.1, QKJ34580.1, QKJ38010.1, QKJ38014.1, QKJ38013.1, QKJ38009.1, QKJ38029.1, QKJ38027.1, QKJ38028.1, QKJ33779.1, QKJ37610.1, QKJ34521.1, QKJ37808.1, QKJ37390.1, QKJ38214.1, QKJ34668.1, QKJ36806.1, QKJ37943.1, QKJ37947.1, QKJ34798.1

Subsystem: Purine metabolism